Skeletal Muscle ['T3(81374)'] (ACabbia/tissueModels-distance): genome-scale metabolic model of an organism or community that the file does not name
File SKM_AT_02.xml in the GitHub repository ACabbia/tissueModels-distance.

The model has 3369 reactions, 2503 metabolites and 1223 genes. Metabolites by compartment: cytoplasm 739, mitochondrion 583, extracellular space 313, peroxisome 313, endoplasmic reticulum 217, Golgi apparatus 165, lysosome 117, nucleus 55, mitochondrial intermembrane space 1.
The model file names no subsystems; reactions are grouped by the subsystem or pathway that their identifiers have in BiGG, VMH, KEGG or MetaCyc, so a group may be only a fragment of its pathway.

Subsystems (reactions, genes):
- Transport, extracellular: 620, 144
- Fatty acid oxidation: 437, 64
- Reactions with no subsystem: 245, 181
- Exchange and demand reactions: 152, 0
- Exchange/demand reaction: 127, 0
- Transport, Mitochondrial: 101, 27
- EICOSANOID METABOLISM: 90, 42
- Transport, Peroxisomal: 83, 9
- Carnitine shuttle: 80, 6
- Nucleotides: 65, 30
- Keratan sulfate degradation: 60, 10
- Transport, Endoplasmic Reticular: 60, 7
- Keratan sulfate biosynthesis: 59, 21
- Transport: 55, 23
- N-Glycan biosynthesis: 48, 18
- Nucleotide Salvage Pathway: 45, 71
- Sphingolipid metabolism: 34, 39
- Inositol phosphate metabolism: 32, 55
- Valine, leucine, and isoleucine metabolism: 31, 35
- Transport, Golgi Apparatus: 31, 6
- Bile acid synthesis: 29, 25
- Transport, Lysosomal: 29, 23
- Blood Group Biosynthesis: 28, 9
- Fatty acid activation: 28, 8
- Drug metabolism: 28, 14
- Cholesterol metabolism: 26, 15
- Glycolysis / Gluconeogenesis: 24, 50
- Glycerophospholipid metabolism: 24, 50
- Tyrosine metabolism: 23, 28
- Alternate Carbon Metabolism: 23, 45
- Transport, Nuclear: 22, 0
- Cofactor and Prosthetic Group Biosynthesis: 21, 23
- Bile Acid Biosynthesis: 20, 12
- Fatty Acid Metabolism: 18, 9
- ANDROGEN AND ESTROGEN SYNTHESIS AND METABOLISM: 18, 5
- Cysteine Metabolism: 17, 12
- Aminosugar metabolism: 16, 19
- Citric Acid Cycle: 16, 24
- Arginine and proline metabolism: 15, 14
- Folate Metabolism: 15, 17
- Ubiquinone Biosynthesis: 14, 4
- Pyruvate metabolism: 14, 36
- Starch and sucrose metabolism: 14, 18
- Arachidonic acid metabolism: 14, 9
- Fructose and mannose metabolism: 12, 17
- Fatty acid oxidation, peroxisome: 12, 6
- PHOSPHATIDYLINOSITOL PHOSPHATE METABOLISM: 12, 12
- N-Glycan Degradation: 11, 10
- Fatty acid elongation: 11, 7
- Fatty acid synthesis: 11, 10
- NAD Metabolism: 11, 10
- VITAMIN A METABOLISM: 10, 14
- beta-Alanine metabolism: 9, 18
- Purine and Pyrimidine Biosynthesis: 9, 10
- Triacylglycerol Synthesis: 9, 24
- Alanine and Aspartate Metabolism: 9, 11
- Urea cycle/amino group metabolism: 9, 13
- Pentose phosphate pathway: 9, 10
- Steroid Metabolism: 8, 10
- Oxidative Phosphorylation: 8, 100
- UREA CYCLE: 8, 3
- Pyrimidine catabolism: 7, 8
- Pentose and glucuronate interconversions: 7, 4
- Glycosylphosphatidylinositol (GPI)-anchor biosynthesis: 7, 3
- Methionine and cysteine metabolism: 7, 13
- ROS Detoxification: 7, 4
- O-Glycan biosynthesis: 7, 20
- COA SYNTHESIS: 7, 9
- Pyrimidine synthesis: 7, 6
- Propanoate metabolism: 6, 16
- Lysine metabolism: 6, 6
- Taurine and hypotaurine metabolism: 6, 5
- Methylglyoxal Metabolism: 6, 7
- Glycine, serine and threonine metabolism: 6, 6
- Steroid biosynthesis: 6, 7
- Tryptophan metabolism: 6, 14
- Chondroitin / heparan sulfate biosynthesis: 6, 6
- Cell Envelope Biosynthesis: 6, 12
- Glutathione metabolism: 6, 10
- Purine catabolism: 6, 12
- Glutamate metabolism: 5, 7
- Purine metabolism: 5, 7
- Heme Biosynthesis: 5, 3
- Galactose metabolism: 5, 8
- Glycine and Serine Metabolism: 5, 4
- Hyaluronan metabolism: 5, 7
- Phenylalanine metabolism: 5, 11
- Nucleotide interconversion: 5, 8
- TETRAHYDROBIOPTERIN METABOLISM: 5, 5
- Xenobiotics metabolism: 5, 1
- Limonene and pinene degradation: 4, 5
- Glyoxylate and dicarboxylate metabolism: 4, 9
- Histidine metabolism: 4, 12
- Vitamin B6 metabolism: 4, 1
- Squalene and cholesterol synthesis: 4, 4
- Butanoate metabolism: 3, 9
- R Group Synthesis: 3, 0
- Tyrosine, Tryptophan, and Phenylalanine Metabolism: 3, 3
- Pyrimidine metabolism: 3, 3
- CoA Catabolism: 3, 8
- Heparan sulfate degradation: 3, 1
- Glycosphingolipid metabolism: 3, 1
- Membrane Lipid Metabolism: 2, 3
- Aminosugars metabolism: 2, 2
- Heme Degradation: 2, 4
- Ascorbate and aldarate metabolism: 2, 3
- Tetrahydrobiopterin: 2, 2
- C5-Branched dibasic acid metabolism: 2, 3
- Anaplerotic Reactions: 2, 3
- Methionine Metabolism: 2, 4
- Vitamin D: 2, 0
- VITAMIN D METABOLISM: 2, 1
- LINOLEATE METABOLISM: 2, 1
- Murein Recycling: 1, 1
- Vitamin B2 metabolism: 1, 4
- Nucleotide Metabolism: 1, 2
- Polyprenyl Metabolism: 1, 0
- Methane metabolism: 1, 1
- Proline Metabolism: 1, 0
- Glyoxylate Metabolism: 1, 1
- Nitrogen metabolism: 1, 10
- Tyr, Phe, Trp Biosynthesis: 1, 1
- CoA Biosynthesis: 1, 1
- Redox Metabolism: 1, 2
- Alternate Carbon and Nitrogen source, Dipeptide Metabolism: 1, 1
- Porphyrin and chlorophyll metabolism: 1, 1
- Transport, Glycosomal: 1, 0
- D-Alanine metabolism: 1, 2